One subsystem of universal_model_io (krotlkpt/D_glgC_FBA), a genome-scale metabolic model of an organism or community that the file does not name: 273 reactions (part 1 of 2).
The model file names no subsystems; reactions are grouped by the subsystem or pathway that their identifiers have in BiGG, VMH, KEGG or MetaCyc, so a group may be only a fragment of its pathway.

1. Sphingoid base phosphate phosphatase  phytosphingosine 1 phosphate   endoplasmic reticulum, EC 3.1.3
   H2O + Phytosphingosine 1 phosphate C18H39NO6P -> Phosphate + Phytosphingosine C18H40NO3  (endoplasmic reticulum)

2. Ceramide 2 synthase  24C   endoplasmic reticular
   Phytosphingosine C18H40NO3 + Tetracosanoyl CoA n C240CoA C45H78N7O17P3S -> Ceramide 2 Phytosphingosinen C240 C42H85NO4 + CoA + H+  (endoplasmic reticulum)

3. Alkaline ceramidase  ceramide 2   endoplasmic reticulum
   Ceramide 2 Phytosphingosinen C240 C42H85NO4 + CoA + H+ -> Phytosphingosine C18H40NO3 + Tetracosanoyl CoA n C240CoA C45H78N7O17P3S  (endoplasmic reticulum)

4. Ceramide 2 synthase  26C   endoplasmic reticular
   Hexacosanoyl CoA n C260CoA C47H82N7O17P3S + Phytosphingosine C18H40NO3 -> Ceramide 2 Phytosphingosinen C260 C44H89NO4 + CoA + H+  (endoplasmic reticulum)

5. Alkaline ceramidase  ceramide 2   endoplasmic reticulum
   Ceramide 2 Phytosphingosinen C260 C44H89NO4 + CoA + H+ -> Hexacosanoyl CoA n C260CoA C47H82N7O17P3S + Phytosphingosine C18H40NO3  (endoplasmic reticulum)

6. Ceramide 1 synthase  26C   endoplasmic reticular
   Hexacosanoyl CoA n C260CoA C47H82N7O17P3S + Sphinganine C18H40NO2 -> Ceramide 1 Sphinganinen C260 C44H89NO3 + CoA + H+  (endoplasmic reticulum)

7. Alkaline ceramidase  ceramide 1   endoplasmic reticulum
   Ceramide 1 Sphinganinen C260 C44H89NO3 + CoA + H+ -> Hexacosanoyl CoA n C260CoA C47H82N7O17P3S + Sphinganine C18H40NO2  (endoplasmic reticulum)

8. Ceramide 1 synthase  24C   endoplasmic reticular
   Sphinganine C18H40NO2 + Tetracosanoyl CoA n C240CoA C45H78N7O17P3S -> Ceramide 1 Sphinganinen C240 C42H85NO3 + CoA + H+  (endoplasmic reticulum)

9. Alkaline ceramidase  ceramide 1   endoplasmic reticulum
   Ceramide 1 Sphinganinen C240 C42H85NO3 + CoA + H+ -> Sphinganine C18H40NO2 + Tetracosanoyl CoA n C240CoA C45H78N7O17P3S  (endoplasmic reticulum)

10. Serine C palmitoyltransferase, EC 2.3.1.50
   H+ + Palmitoyl-CoA (n-C16:0CoA) + L-Serine -> 3 Dehydrosphinganine C18H38NO2 + CO2 + CoA  (cytosol)

11. 3 Dehydrosphinganine reductase, EC 1.1.1.102
   3 Dehydrosphinganine C18H38NO2 + H+ + NADPH -> NADP+ + Sphinganine C18H40NO2  (cytosol)

12. Ceramide 1 synthase  24C
   Sphinganine C18H40NO2 + Tetracosanoyl CoA n C240CoA C45H78N7O17P3S -> Ceramide 1 Sphinganinen C240 C42H85NO3 + CoA + H+  (cytosol)

13. Inositol phosphorylceramide synthase  ceramide 1  24C   yeast specific
   Ceramide 1 Sphinganinen C240 C42H85NO3 + 0.01 Phosphatidyl 1D myo inositol yeast specific C4140H7644O1300P100 -> 0.01 1 2 Diacylglycerol yeast specific C3540H6644O500 + 0.01 Inositol phosphorylceramide ceramide 1 24C yeast specific C4800H9500N100O1100P100  (cytosol)

14. Inositol phosphorylceramide  ceramide 1  24C  phospholipase C
   H2O + 0.01 Inositol phosphorylceramide ceramide 1 24C yeast specific C4800H9500N100O1100P100 -> Ceramide 1 Sphinganinen C240 C42H85NO3 + H+ + 1D-myo-Inositol 1-phosphate  (cytosol)

15. Mannose inositiol phophorylceramide synthase  ceramide 1  24C   yeast specific
   GDP-D-mannose + 0.01 Inositol phosphorylceramide ceramide 1 24C yeast specific C4800H9500N100O1100P100 -> GDP C10H12N5O11P2 + H+ + 0.01 Mannose inositol phosphorylceramide ceramide 1 24C yeast specific C5400H10500N100O1600P100  (cytosol)

16. Mannose  inositol P 2 ceramide synthase  ceramide 1  24C   yeast specific
   0.01 Mannose inositol phosphorylceramide ceramide 1 24C yeast specific C5400H10500N100O1600P100 + 0.01 Phosphatidyl 1D myo inositol yeast specific C4140H7644O1300P100 -> 0.01 1 2 Diacylglycerol yeast specific C3540H6644O500 + 0.01 Mannose inositol P 2 ceramide ceramide 1 24C yeast specific C6000H11500N100O2400P200  (cytosol)

17. Mannose  inositol P 2 ceramide  ceramide 1  24C  phospholipase C
   H2O + 0.01 Mannose inositol P 2 ceramide ceramide 1 24C yeast specific C6000H11500N100O2400P200 -> Ceramide 1 Sphinganinen C240 C42H85NO3 + H+ + Mannose inositol P 2 C18H31O22P2  (cytosol)

18. Mannose inositol phosphorylceramide  ceramide 1  24C  phospholipase C
   H2O + 0.01 Mannose inositol phosphorylceramide ceramide 1 24C yeast specific C5400H10500N100O1600P100 -> Ceramide 1 Sphinganinen C240 C42H85NO3 + H+ + Mannose 1D myo Inositol 1 phosphate C12H21O14P1  (cytosol)

19. Sphingolipid long chain base kinase  sphinganine, EC 2.7.1.91
   ATP C10H12N5O13P3 + Sphinganine C18H40NO2 -> ADP C10H12N5O10P2 + H+ + Sphinganine 1 phosphate C18H39NO5P  (cytosol)

20. Sphinganine phosphate lyase, EC 4.1.2.27
   Sphinganine 1 phosphate C18H39NO5P -> Ethanolamine phosphate C2H7NO4P + Hexadecanal C16H32O  (cytosol)

21. Sphinganine 1-phosphate phosphatase, EC 3.1.3, 3.1.3.-, 3.1.3.4
   H2O + Sphinganine 1 phosphate C18H39NO5P -> Phosphate + Sphinganine C18H40NO2  (cytosol)

22. Dihydrosphingosine N-acyltransferase
   Rtotalcoa c + Sphinganine C18H40NO2 -> CoA + Dihydroceramide (homo sapiens) + H+  (cytosol)

23. RE2675C
   Dihydroceramide (homo sapiens) + H+ + NADH + O2 -> Ceramide (homo sapiens) + 2 H2O + NAD+  (cytosol)

24. Ceramide kinase
   ATP C10H12N5O13P3 + Ceramide (homo sapiens) -> ADP C10H12N5O10P2 + Ceramide 1-phosphate + H+  (cytosol)

25. Phosphatidate Phosphatase
   Ceramide 1-phosphate + H2O -> Ceramide (homo sapiens) + Phosphate  (cytosol)

26. Sphingomyelin synthase (homo sapiens)
   Ceramide (homo sapiens) + Phosphatidylcholine (homo sapiens) -> Diacylglycerol (homo sapiens) + Sphingomyelin (homo sapiens)  (cytosol)

27. Sphingomyelin deacylase
   H2O + Sphingomyelin (homo sapiens) -> Rtotal c + Sphingosylphosphorylcholine (homo sapiens)  (cytosol)

28. Sphingomyelinase
   H2O + Sphingosylphosphorylcholine (homo sapiens) -> Choline phosphate C5H13NO4P + H+ + Sphingosine cytosol  (cytosol)

29. Sphingosine kinase, EC 2.7.1.91
   ATP C10H12N5O13P3 + Sphingosine cytosol -> ADP C10H12N5O10P2 + H+ + Sphingosine 1-phosphate  (cytosol)

30. Sphingosine 1-phosphate phosphatase, EC 3.1.3.4
   H2O + Sphingosine 1-phosphate -> Phosphate + Sphingosine cytosol  (cytosol)

31. Sphingosine 1-phosphate aldolase
   Sphingosine 1-phosphate -> Ethanolamine phosphate C2H7NO4P + Hexadecenal  (cytosol)

32. Sphinganine-1-phosphate palmitaldehyde-lyase Sphingolipid metabolism EC:4.1.2.27
   Sphingosine 1-phosphate -> Hexadecenal + Ethanolamine phosphate C2H7NO4P  (cytosol)

33. Hexadecanal:NADP+ delta2-oxidoreductase EC:1.3.1.27
   Hexadecenal + H+ + NADPH -> Hexadecanal C16H32O + NADP+  (cytosol)

34. Sphingoid base-phosphate phosphatase (sphingosine 1-phosphate)
   H2O + Sphingosine 1-phosphate -> H+ + Phosphate + Sphingosine cytosol  (cytosol)

35. Sphingomyelin Phosphodiesterase
   H2O + Sphingomyelin (homo sapiens) -> Choline phosphate C5H13NO4P + Ceramide (homo sapiens) + H+  (cytosol)

36. Sphingosine N-Acyltransferase
   CoA + Ceramide (homo sapiens) + H+ -> Acyl Coenzyme A-Ld-Sm-Pool + Sphingosine cytosol  (cytosol)

37. Sphingosine N-Acyltransferase
   Acyl Coenzyme A-Ld-Sm-Pool + Sphinganine C18H40NO2 -> CoA + Dihydroceramide (homo sapiens) + H+  (cytosol)

38. Dihydroceramide desaturase
   Dihydroceramide (homo sapiens) + NADP+ -> Ceramide (homo sapiens) + H+ + NADPH  (cytosol)

39. Ceramide Glucosyltransferase
   Ceramide (homo sapiens) + UDPglucose -> Glucocerebroside (homo sapiens) + H+ + UDP C9H11N2O12P2  (cytosol)

40. Glucosylceramidase
   Glucocerebroside (homo sapiens) + H2O -> Ceramide (homo sapiens) + D-Glucose  (cytosol)

41. Dihydroceramide desaturase
   Dihydroceramide (homo sapiens) + FAD -> Ceramide (homo sapiens) + FADH2  (cytosol)

42. Sphingolipid C-4 Hydroxylase (Des2)
   Dihydroceramide (homo sapiens) + H+ + NADPH + O2 -> H2O + NADP+ + Phytoceramide  (cytosol)

43. Ceramidase
   Dihydroceramide (homo sapiens) + H2O + H+ -> Fatty-Acid-Ld-Sm-Pool + Sphinganine C18H40NO2  (cytosol)

44. Sphinganine oxidoreductase, EC 1.3.99.-
   FAD + Sphinganine C18H40NO2 -> FADH2 + Sphingosine cytosol  (cytosol)

45. Dihydrosphingosine N-acyltransferase
   Rtotalcoa c + Sphinganine C18H40NO2 -> CoA + Dihydroceramide + H+  (cytosol)

46. Dihydroceramide desaturase
   Dihydroceramide + NADP+ -> N-acylsphingosine + H+ + NADPH  (cytosol)

47. Sphingomyelin synthase (cho)
   N-acylsphingosine + Phosphatidylcholine -> Diglyceride + Sphingomyelin betaine  (cytosol)

48. Sphingomyelin phosphodiesterase
   H2O + Sphingomyelin betaine -> Choline phosphate C5H13NO4P + N-acylsphingosine + H+  (cytosol)

49. Ceramide kinase, EC 2.7.1.138
   ATP C10H12N5O13P3 + N-acylsphingosine -> ADP C10H12N5O10P2 + Ceramide 1-phosphate(2-) + H+  (cytosol)

50. Ceramide glucosyltransferase, EC 2.4.1.80
   N-acylsphingosine + UDPglucose -> D-glucosyl-N-acylsphingosine + H+ + UDP C9H11N2O12P2  (cytosol)

51. Glucosylceramidase, EC 3.2.1.45, 3.2.1.62
   D-glucosyl-N-acylsphingosine + H2O -> N-acylsphingosine + D-Glucose  (cytosol)

52. Sphingomyelin deacylase
   H2O + Sphingomyelin betaine -> Rtotal c + Sphingosylphosphorylcholine  (cytosol)

53. Sphingomyelinase
   H2O + Sphingosylphosphorylcholine -> Choline phosphate C5H13NO4P + H+ + Sphingosine cytosol  (cytosol)

54. Dihydroceramide desaturase
   Dihydroceramide + FAD -> N-acylsphingosine + FADH2  (cytosol)

55. RE2675
   Dihydroceramide + H+ + NADH + O2 -> N-acylsphingosine + 2 H2O + NAD+  (cytosol)

56. Dihydroeramide synthase (Sphinganine:n-18C)
   Octadecanoyl-coa + Sphinganine C18H40NO2 -> CoA + N-octadecanoylsphinganine + H+  (cytosol)

57. Dihydroceramide deacylase (sphinganine/stearate forming)
   N-octadecanoylsphinganine + H2O -> Octadecanoate (n-C18:0) + Sphinganine C18H40NO2  (cytosol)

58. Ceramide 1 synthase  26C
   Hexacosanoyl CoA n C260CoA C47H82N7O17P3S + Sphinganine C18H40NO2 -> Ceramide 1 Sphinganinen C260 C44H89NO3 + CoA + H+  (cytosol)

59. Inositol phosphorylceramide synthase  ceramide 1  26C   yeast specific
   Ceramide 1 Sphinganinen C260 C44H89NO3 + 0.01 Phosphatidyl 1D myo inositol yeast specific C4140H7644O1300P100 -> 0.01 1 2 Diacylglycerol yeast specific C3540H6644O500 + 0.01 Inositol phosphorylceramide ceramide 1 26C yeast specific C5000H9900N100O1100P100  (cytosol)

60. Inositol phosphorylceramide  ceramide 1  26C  phospholipase C
   H2O + 0.01 Inositol phosphorylceramide ceramide 1 26C yeast specific C5000H9900N100O1100P100 -> Ceramide 1 Sphinganinen C260 C44H89NO3 + H+ + 1D-myo-Inositol 1-phosphate  (cytosol)

61. Mannose inositol phosphorylceramide synthase  ceramide 1  26C   yeast specific
   GDP-D-mannose + 0.01 Inositol phosphorylceramide ceramide 1 26C yeast specific C5000H9900N100O1100P100 -> GDP C10H12N5O11P2 + H+ + 0.01 Mannose inositol phosphorylceramide ceramide 1 26C yeast specific C5600H10900N100O1600P100  (cytosol)

62. Mannose  inositol P 2 ceramide synthase  ceramide 1  26C   yeast specific
   0.01 Mannose inositol phosphorylceramide ceramide 1 26C yeast specific C5600H10900N100O1600P100 + 0.01 Phosphatidyl 1D myo inositol yeast specific C4140H7644O1300P100 -> 0.01 1 2 Diacylglycerol yeast specific C3540H6644O500 + 0.01 Mannose inositol P 2 ceramide ceramide 1 26C yeast specific C6200H11900N100O2400P200  (cytosol)

63. Mannose  inositol P 2 ceramide  ceramide 1  26C  phospholipase C
   H2O + 0.01 Mannose inositol P 2 ceramide ceramide 1 26C yeast specific C6200H11900N100O2400P200 -> Ceramide 1 Sphinganinen C260 C44H89NO3 + H+ + Mannose inositol P 2 C18H31O22P2  (cytosol)

64. Mannose inositol phosphorylceramide  ceramide 1  26C  phospholipase C
   H2O + 0.01 Mannose inositol phosphorylceramide ceramide 1 26C yeast specific C5600H10900N100O1600P100 -> Ceramide 1 Sphinganinen C260 C44H89NO3 + H+ + Mannose 1D myo Inositol 1 phosphate C12H21O14P1  (cytosol)

65. Phytosphingosine synthesis, EC 1.14.13.169
   H+ + NADPH + O2 + Sphinganine C18H40NO2 -> H2O + NADP+ + Phytosphingosine C18H40NO3  (cytosol)

66. Ceramide 2 synthase  26C
   Hexacosanoyl CoA n C260CoA C47H82N7O17P3S + Phytosphingosine C18H40NO3 -> Ceramide 2 Phytosphingosinen C260 C44H89NO4 + CoA + H+  (cytosol)

67. Inositol phosphoryceramide synthase  ceramide 2  26C   yeast specific
   Ceramide 2 Phytosphingosinen C260 C44H89NO4 + 0.01 Phosphatidyl 1D myo inositol yeast specific C4140H7644O1300P100 -> 0.01 1 2 Diacylglycerol yeast specific C3540H6644O500 + 0.01 Inositol phosphorylceramide ceramide 2 26C yeast specific C5000H9900N100O1200P100  (cytosol)

68. Inositol phosphorylceramide  ceramide 2  26C  phospholipase C
   H2O + 0.01 Inositol phosphorylceramide ceramide 2 26C yeast specific C5000H9900N100O1200P100 -> Ceramide 2 Phytosphingosinen C260 C44H89NO4 + H+ + 1D-myo-Inositol 1-phosphate  (cytosol)

69. Ceramide 3 synthase  26C
   Ceramide 2 Phytosphingosinen C260 C44H89NO4 + H+ + NADPH + O2 -> Ceramide 3 Phytosphingosinen C260OH C44H89NO5 + H2O + NADP+  (cytosol)

70. Inositol phosphorylceramide synthase  ceramide 3  26C   yeast specific
   Ceramide 3 Phytosphingosinen C260OH C44H89NO5 + 0.01 Phosphatidyl 1D myo inositol yeast specific C4140H7644O1300P100 -> 0.01 1 2 Diacylglycerol yeast specific C3540H6644O500 + 0.01 Inositol phosphorylceramide ceramide 3 26C yeast specific C5000H9900N100O1300P100  (cytosol)

71. Inositol phosphorylceramide  ceramide 3  26C  phospholipase C
   H2O + 0.01 Inositol phosphorylceramide ceramide 3 26C yeast specific C5000H9900N100O1300P100 -> Ceramide 3 Phytosphingosinen C260OH C44H89NO5 + H+ + 1D-myo-Inositol 1-phosphate  (cytosol)

72. Mannose inositol phosphorylceramide synthase  ceramide 3  26C   yeast specific
   GDP-D-mannose + 0.01 Inositol phosphorylceramide ceramide 3 26C yeast specific C5000H9900N100O1300P100 -> GDP C10H12N5O11P2 + H+ + 0.01 Mannose inositol phosphorylceramide ceramide 3 26C C5600H10900N100O1800P100  (cytosol)

73. Mannose  inositol P 2 ceramide synthase  ceramide 3  26C   yeast specific
   0.01 Mannose inositol phosphorylceramide ceramide 3 26C C5600H10900N100O1800P100 + 0.01 Phosphatidyl 1D myo inositol yeast specific C4140H7644O1300P100 -> 0.01 1 2 Diacylglycerol yeast specific C3540H6644O500 + 0.01 Mannose inositol P 2 ceramide ceramide 3 26C yeast specific C6200H11900N100O2600P200  (cytosol)

74. Mannose  inositol P 2 ceramide  ceramide 3  26C  phospholipase C
   H2O + 0.01 Mannose inositol P 2 ceramide ceramide 3 26C yeast specific C6200H11900N100O2600P200 -> Ceramide 3 Phytosphingosinen C260OH C44H89NO5 + H+ + Mannose inositol P 2 C18H31O22P2  (cytosol)

75. Mannose inositol phosphorylceramide  ceramide 3  26C  phospholipase C
   H2O + 0.01 Mannose inositol phosphorylceramide ceramide 3 26C C5600H10900N100O1800P100 -> Ceramide 3 Phytosphingosinen C260OH C44H89NO5 + H+ + Mannose 1D myo Inositol 1 phosphate C12H21O14P1  (cytosol)

76. Mannose inositol phosphorylceramide synthase  ceramide 2  26C   yeast specific
   GDP-D-mannose + 0.01 Inositol phosphorylceramide ceramide 2 26C yeast specific C5000H9900N100O1200P100 -> GDP C10H12N5O11P2 + H+ + 0.01 Mannose inositol phosphorylceramide ceramide 2 26C yeast specific C5600H10900N100O1700P100  (cytosol)

77. Mannose  inositol P 2 ceramide synthase  ceramide 2  24C   yeast specific
   0.01 Mannose inositol phosphorylceramide ceramide 2 26C yeast specific C5600H10900N100O1700P100 + 0.01 Phosphatidyl 1D myo inositol yeast specific C4140H7644O1300P100 -> 0.01 1 2 Diacylglycerol yeast specific C3540H6644O500 + 0.01 Mannose inositol P 2 ceramide ceramide 2 26C yeast specific C6200H11900N100O2500P200  (cytosol)

78. Mannose  inositol P 2 ceramide  ceramide 2  26C  phospholipase C
   H2O + 0.01 Mannose inositol P 2 ceramide ceramide 2 26C yeast specific C6200H11900N100O2500P200 -> Ceramide 2 Phytosphingosinen C260 C44H89NO4 + H+ + Mannose inositol P 2 C18H31O22P2  (cytosol)

79. Mannose inositol phosphorylceramide  ceramide 2  26C  phospholipase C
   H2O + 0.01 Mannose inositol phosphorylceramide ceramide 2 26C yeast specific C5600H10900N100O1700P100 -> Ceramide 2 Phytosphingosinen C260 C44H89NO4 + H+ + Mannose 1D myo Inositol 1 phosphate C12H21O14P1  (cytosol)

80. Ceramide 2 synthase  24C
   Phytosphingosine C18H40NO3 + Tetracosanoyl CoA n C240CoA C45H78N7O17P3S -> Ceramide 2 Phytosphingosinen C240 C42H85NO4 + CoA + H+  (cytosol)

81. Inositol phosphorylceramide synthase  ceramide 2  24C   yeast specific
   Ceramide 2 Phytosphingosinen C240 C42H85NO4 + 0.01 Phosphatidyl 1D myo inositol yeast specific C4140H7644O1300P100 -> 0.01 1 2 Diacylglycerol yeast specific C3540H6644O500 + 0.01 Inositol phosphorylceramide ceramide 2 24C yeast specific C4800H9500N100O1200P100  (cytosol)

82. Inositol phosphorylceramide  ceramide 2  24C  phospholipase C
   H2O + 0.01 Inositol phosphorylceramide ceramide 2 24C yeast specific C4800H9500N100O1200P100 -> Ceramide 2 Phytosphingosinen C240 C42H85NO4 + H+ + 1D-myo-Inositol 1-phosphate  (cytosol)

83. Ceramide 3 synthase  24C
   Ceramide 2 Phytosphingosinen C240 C42H85NO4 + H+ + NADPH + O2 -> Ceramide 3 Phytosphingosinen C240OH C42H85NO5 + H2O + NADP+  (cytosol)

84. Inositol phosphorylceramide synthase  ceramide 3  24C   yeast specific
   Ceramide 3 Phytosphingosinen C240OH C42H85NO5 + 0.01 Phosphatidyl 1D myo inositol yeast specific C4140H7644O1300P100 -> 0.01 1 2 Diacylglycerol yeast specific C3540H6644O500 + 0.01 Inositol phosphorylceramide ceramide 3 24C yeast specific C4800H9500N100O1300P100  (cytosol)

85. Mannose inositol phosphorylceramide synthase  ceramide 3  24C   yeast specific
   GDP-D-mannose + 0.01 Inositol phosphorylceramide ceramide 3 24C yeast specific C4800H9500N100O1300P100 -> GDP C10H12N5O11P2 + H+ + 0.01 Mannose inositol phosphorylceramide ceramide 3 24C yeast specific C5400H10500N100O1800P100  (cytosol)

86. Mannose  inositol P 2 ceramide synthase  ceramide 3  24C   yeast specific
   0.01 Mannose inositol phosphorylceramide ceramide 3 24C yeast specific C5400H10500N100O1800P100 + 0.01 Phosphatidyl 1D myo inositol yeast specific C4140H7644O1300P100 -> 0.01 1 2 Diacylglycerol yeast specific C3540H6644O500 + 0.01 Mannose inositol P 2 ceramide ceramide 3 24C yeast specific C6000H11500N100O2600P200  (cytosol)

87. Mannose  inositol P 2 ceramide  ceramide 3  24C  phospholipase C
   H2O + 0.01 Mannose inositol P 2 ceramide ceramide 3 24C yeast specific C6000H11500N100O2600P200 -> Ceramide 3 Phytosphingosinen C240OH C42H85NO5 + H+ + Mannose inositol P 2 C18H31O22P2  (cytosol)

88. Mannose inositol phosphorylceramide  ceramide 3  24C  phospholipase C
   H2O + 0.01 Mannose inositol phosphorylceramide ceramide 3 24C yeast specific C5400H10500N100O1800P100 -> Ceramide 3 Phytosphingosinen C240OH C42H85NO5 + H+ + Mannose 1D myo Inositol 1 phosphate C12H21O14P1  (cytosol)

89. Inositol phosphorylceramide  ceramide 3  24C  phospholipase C
   H2O + 0.01 Inositol phosphorylceramide ceramide 3 24C yeast specific C4800H9500N100O1300P100 -> Ceramide 3 Phytosphingosinen C240OH C42H85NO5 + H+ + 1D-myo-Inositol 1-phosphate  (cytosol)

90. Mannose inositol phosphorylceramide synthase  ceramide 2  24C   yeast specific
   GDP-D-mannose + 0.01 Inositol phosphorylceramide ceramide 2 24C yeast specific C4800H9500N100O1200P100 -> GDP C10H12N5O11P2 + H+ + 0.01 Mannose inositol phosphorylceramide ceramide 2 24C yeast specific C5400H10500N100O1700P100  (cytosol)

91. Mannose  inositol P 2 ceramide synthase  ceramide 2  26C   yeast specific
   0.01 Mannose inositol phosphorylceramide ceramide 2 24C yeast specific C5400H10500N100O1700P100 + 0.01 Phosphatidyl 1D myo inositol yeast specific C4140H7644O1300P100 -> 0.01 1 2 Diacylglycerol yeast specific C3540H6644O500 + 0.01 Mannose inositol P 2 ceramide ceramide 2 24C yeast specific C6000H11500N100O2500P200  (cytosol)

92. Mannose  inositol P 2 ceramide  ceramide 2  24C  phospholipase C
   H2O + 0.01 Mannose inositol P 2 ceramide ceramide 2 24C yeast specific C6000H11500N100O2500P200 -> Ceramide 2 Phytosphingosinen C240 C42H85NO4 + H+ + Mannose inositol P 2 C18H31O22P2  (cytosol)

93. Mannose inositol phosphorylceramide  ceramide 2  24C  phospholipase C
   H2O + 0.01 Mannose inositol phosphorylceramide ceramide 2 24C yeast specific C5400H10500N100O1700P100 -> Ceramide 2 Phytosphingosinen C240 C42H85NO4 + H+ + Mannose 1D myo Inositol 1 phosphate C12H21O14P1  (cytosol)

94. Sphingolipid long chain base kinase  phytosphingosine, EC 2.7.1.91
   ATP C10H12N5O13P3 + Phytosphingosine C18H40NO3 -> ADP C10H12N5O10P2 + H+ + Phytosphingosine 1 phosphate C18H39NO6P  (cytosol)

95. Phytosphingosine phosphate lyase, EC 4.1.2.27
   Phytosphingosine 1 phosphate C18H39NO6P -> 2 Hydroxy hexadecanal C16H32O2 + Ethanolamine phosphate C2H7NO4P  (cytosol)

96. SBPP2, EC 3.1.3
   H2O + Phytosphingosine 1 phosphate C18H39NO6P -> Phosphate + Phytosphingosine C18H40NO3  (cytosol)

97. Dihydroceramide delta 4 desaturase (Sphingosine:n-18C forming)
   N-octadecanoylsphinganine + NAD+ -> N-octadecanoylsphingosine + H+ + NADH  (cytosol)

98. Ceramide deacylase (sphingosine/stearate forming)
   N-octadecanoylsphingosine + H2O -> Octadecanoate (n-C18:0) + Sphingosine cytosol  (cytosol)

99. Ceramide delta 8 desaturase (d18:2:n-18C)
   N-octadecanoylsphingosine + 2 Ferrocytochrome b5 + 2 H+ + O2 -> N-(octadecanoyl)-sphinga-4,8-dienine + 2 Ferricytochrome b5 + 2 H2O  (cytosol)

100. UDP-GlcNAc:betaGal beta-1,3-N-acetylglucosaminyltransferase 3, Golgi apparatus
   Galactocerebroside (homo sapiens) + UDPgalactose -> Digalactosylceramide + H+ + UDP C9H11N2O12P2  (Golgi apparatus)

101. Galactosylceramide sulfotransferase, EC 2.8.2.11
   Digalactosylceramide + 3'-Phosphoadenylyl sulfate -> Digalactosylceramidesulfate + H+ + Adenosine 3',5'-bisphosphate  (Golgi apparatus)

102. UDP-GlcNAc:betaGal beta-1,3-N-acetylglucosaminyltransferase 3, Golgi apparatus
   Glucocerebroside (homo sapiens) + UDPgalactose -> Galactosyl glucosyl ceramide + H+ + UDP C9H11N2O12P2  (Golgi apparatus)

103. Lactosylceramide 4-alpha-galactosyltransferase
   Galactosyl glucosyl ceramide + UDPgalactose -> H+ + Trihexosyl ceramide (homo sapiens) + UDP C9H11N2O12P2  (Golgi apparatus)

104. Beta-1,3-galactosyltransferase 3
   Trihexosyl ceramide (homo sapiens) + UDP-N-acetyl-D-galactosamine -> Globoside (homo sapiens) + H+ + UDP C9H11N2O12P2  (Golgi apparatus)

105. Globoside alpha-1,3-N-acetylgalactosaminyltransferase 1
   Globoside (homo sapiens) + UDP-N-acetyl-D-galactosamine -> Alpha GalNAc globoside (homo sapiens) + H+ + UDP C9H11N2O12P2  (Golgi apparatus)

106. Beta-1,3-galactosyltransferase 5
   Globoside (homo sapiens) + UDPgalactose -> Galactosylgloboside (homo sapiens) + H+ + UDP C9H11N2O12P2  (Golgi apparatus)

107. Beta-galactoside alpha-2,3-sialyltransferase, Golgi apparatus
   CMP-N-acetylneuraminate + Galactosylgloboside (homo sapiens) -> Sialyl galactosylgloboside (homo sapiens) + CMP C9H12N3O8P + H+  (Golgi apparatus)

108. Beta-galactoside alpha-2,3-sialyltransferase
   Sialyl galactosylgloboside (homo sapiens) + CMP-N-acetylneuraminate -> Disialyl galactosylgloboside (homo sapiens) + CMP C9H12N3O8P + H+  (Golgi apparatus)

109. Alpha-N-acetylgalactosaminide alpha-2,6-sialyltransferase 2
   Sialyl galactosylgloboside (homo sapiens) + CMP-N-acetylneuraminate -> Sialyl (1,3) sialyl (2,6) galactosylgloboside (homo sapiens) + CMP C9H12N3O8P + H+  (Golgi apparatus)

110. Alpha-N-acetylgalactosaminide alpha-2,6-sialyltransferase 2
   Sialyl galactosylgloboside (homo sapiens) + CMP-N-acetylneuraminate -> Sialyl (2,3) sialyl (2,6) galactosylgloboside (homo sapiens) + CMP C9H12N3O8P + H+  (Golgi apparatus)

111. UDP-GlcNAc:betaGal beta-1,3-N-acetylglucosaminyltransferase 3, Golgi apparatus
   Galactosylgloboside (homo sapiens) + UDP-N-acetyl-D-glucosamine -> GlcNAc-Gal globoside (homo sapiens) + H+ + UDP C9H11N2O12P2  (Golgi apparatus)

112. UDP-GlcNAc:betaGal beta-1,3-N-acetylglucosaminyltransferase 3, Golgi apparatus
   GlcNAc-Gal globoside (homo sapiens) + UDPgalactose -> Gal-GlcNAc-Gal globoside (homo sapiens) + H+ + UDP C9H11N2O12P2  (Golgi apparatus)

113. Galactoside 2-alpha-L-fucosyltransferase 1
   Galactosylgloboside (homo sapiens) + GDP-L-fucose -> Fucosyl galactosylgloboside (homo sapiens) + GDP C10H12N5O11P2 + H+  (Golgi apparatus)

114. UDP-GlcNAc:betaGal beta-1,3-N-acetylglucosaminyltransferase 3, Golgi apparatus
   N-Acetyl-D-galactosamine + Globoside (homo sapiens) -> Beta GalNAc globoside (homo sapiens) + H2O  (Golgi apparatus)

115. UDP-GlcNAc:betaGal beta-1,3-N-acetylglucosaminyltransferase 3, Golgi apparatus
   Trihexosyl ceramide (homo sapiens) + UDPgalactose -> Gal-Gal-Gal-Glc-Cer (homo sapiens) + H+ + UDP C9H11N2O12P2  (Golgi apparatus)

116. UDP-GlcNAc:betaGal beta-1,3-N-acetylglucosaminyltransferase 3, Golgi apparatus
   Gal-Gal-Gal-Glc-Cer (homo sapiens) + UDPgalactose -> Gal-Gal-Gal-Gal-Glc-Cer (homo sapiens) + H+ + UDP C9H11N2O12P2  (Golgi apparatus)

117. UDP-GlcNAc:betaGal beta-1,3-N-acetylglucosaminyltransferase 3, Golgi apparatus
   Gal-Gal-Gal-Gal-Glc-Cer (homo sapiens) + UDPgalactose -> Gal-Gal-Gal-Gal-Gal-Glc-Cer (homo sapiens) + H+ + UDP C9H11N2O12P2  (Golgi apparatus)

118. Beta-1,4 N-acetylgalactosaminyltransferase
   Galactosyl glucosyl ceramide + UDP-N-acetyl-D-galactosamine -> GA2 (homo sapiens) + H+ + UDP C9H11N2O12P2  (Golgi apparatus)

119. Alpha-N-acetylgalactosaminide alpha-2,6-sialyltransferase 2
   CMP-N-acetylneuraminate + GA2 (homo sapiens) -> CMP C9H12N3O8P + GM2alpha (homo sapiens) + H+  (Golgi apparatus)

120. UDP-GlcNAc:betaGal beta-1,3-N-acetylglucosaminyltransferase 3, Golgi apparatus
   GM2alpha (homo sapiens) + UDPgalactose -> GM1alpha (homo sapiens) + H+ + UDP C9H11N2O12P2  (Golgi apparatus)

Subsystem: Sphingolipid metabolism